# Carbon fixation in photosynthetic organisms - Pseudomonas sp. VLB120
KEGG pathway psv00710
Organism: Pseudomonas sp. VLB120 (Prokaryotes > Bacteria > other Gammaproteobacteria > Pseudomonas)
Projected from a reference pathway through KEGG orthologs, so not all of it need apply to this organism.
Only part of this genome's gene assignments is listed here.
Class: Metabolism > Energy metabolism

[CAM (Crassulacean acid metabolism), dark (module M00168, complete in this genome)]
(1) Phosphoenolpyruvate + CO2 => Oxaloacetate. Orthophosphate + Oxaloacetate <=> H2O + Phosphoenolpyruvate + CO2 (R00345, EC 4.1.1.31). Catalysed by phosphoenolpyruvate carboxylase: PVLB_19630.
(2) Oxaloacetate => (S)-Malate. (S)-Malate + NAD+ <=> Oxaloacetate + NADH + H+ (R00342, EC 1.1.1.37). Catalysed by malate dehydrogenase: PVLB_10715.

[Reductive pentose phosphate cycle (Calvin cycle) (module M00165, partly present)]
(1) CO2 + D-Ribulose 1,5-bisphosphate => 3-Phospho-D-glycerate. Reaction R00024.
(2) 3-Phospho-D-glycerate => 3-Phospho-D-glyceroyl phosphate. ATP + 3-Phospho-D-glycerate <=> ADP + 3-Phospho-D-glyceroyl phosphate (R01512, EC 2.7.2.3). Catalysed by phosphoglycerate kinase: pgk (PVLB_02365).
(3) 3-Phospho-D-glyceroyl phosphate => D-Glyceraldehyde 3-phosphate. D-Glyceraldehyde 3-phosphate + Orthophosphate + NAD+ <=> 3-Phospho-D-glyceroyl phosphate + NADH + H+ (R01061, EC 1.2.1.12). Catalysed by glyceraldehyde 3-phosphate dehydrogenase (phosphorylating): PVLB_07960, PVLB_20120.
(4) D-Glyceraldehyde 3-phosphate <=> Glycerone phosphate (R01015, EC 5.3.1.1). Catalysed by triosephosphate isomerase (TIM): tpiA (PVLB_03505).
(5) D-Glyceraldehyde 3-phosphate + Glycerone phosphate => D-Fructose 1,6-bisphosphate. D-Fructose 1,6-bisphosphate <=> Glycerone phosphate + D-Glyceraldehyde 3-phosphate (R01068, EC 4.1.2.13). Catalysed by fructose-bisphosphate aldolase, class II: PVLB_02380.
(6) D-Fructose 1,6-bisphosphate => D-Fructose 6-phosphate. D-Fructose 1,6-bisphosphate + H2O <=> D-Fructose 6-phosphate + Orthophosphate (R00762, EC 3.1.3.11). Catalysed by fructose-1,6-bisphosphatase I: PVLB_01960.
(7) D-Fructose 6-phosphate + D-Glyceraldehyde 3-phosphate <=> D-Erythrose 4-phosphate + D-Xylulose 5-phosphate (R01067, EC 2.2.1.1). Catalysed by transketolase: PVLB_02355.
(8) D-Erythrose 4-phosphate + Glycerone phosphate => Sedoheptulose 1,7-bisphosphate. Sedoheptulose 1,7-bisphosphate <=> Glycerone phosphate + D-Erythrose 4-phosphate (R01829, EC 4.1.2.13). Catalysed by fructose-bisphosphate aldolase, class II: PVLB_02380.
(9) From the product of step 7: D-Erythrose 4-phosphate + D-Fructose 6-phosphate => Sedoheptulose 7-phosphate + D-Glyceraldehyde 3-phosphate. Sedoheptulose 7-phosphate + D-Glyceraldehyde 3-phosphate <=> D-Erythrose 4-phosphate + D-Fructose 6-phosphate (R08575, EC 2.2.1.2). Catalysed by transaldolase: PVLB_08050.
(10) From the product of step 8: Sedoheptulose 1,7-bisphosphate => Sedoheptulose 7-phosphate. Reaction R01845.
(11) Sedoheptulose 7-phosphate + D-Glyceraldehyde 3-phosphate <=> D-Ribose 5-phosphate + D-Xylulose 5-phosphate (R01641, EC 2.2.1.1). Catalysed by transketolase: PVLB_02355.
(12) D-Ribose 5-phosphate <=> D-Ribulose 5-phosphate (R01056, EC 5.3.1.6). Catalysed by ribose 5-phosphate isomerase A: PVLB_01315.
(13) From the product of step 11: D-Xylulose 5-phosphate => D-Ribulose 5-phosphate. D-Ribulose 5-phosphate <=> D-Xylulose 5-phosphate (R01529, EC 5.1.3.1). Catalysed by ribulose-phosphate 3-epimerase: PVLB_23130.
(14) D-Ribulose 5-phosphate => D-Ribulose 1,5-bisphosphate. Reaction R01523.

[Further reactions]
Oxaloacetate => Phosphoenolpyruvate. ATP + Oxaloacetate <=> ADP + Phosphoenolpyruvate + CO2 (R00341, EC 4.1.1.49). Catalysed by phosphoenolpyruvate carboxykinase (ATP): PVLB_24300.
(S)-Malate <=> Pyruvate + CO2. (S)-Malate + NADP+ <=> Pyruvate + CO2 + NADPH + H+ (R00216, EC 1.1.1.40). Catalysed by malate dehydrogenase (oxaloacetate-decarboxylating)(NADP+): PVLB_01645.

[Modules complete in this genome]
CAM (Crassulacean acid metabolism), dark (M00168)
